De Novo Triacylglycerol Biosynthesis TG(22:1(13Z)/20:3(5Z,8Z,11Z)/22:5(7Z,10Z,13Z,16Z,19Z)) (PW157778)

Organism: Bos taurus
Category: Metabolic
Propagated by homology from PW024454

Reactions among these elements:
1. Dihydroxyacetone phosphate + NADH => Glycerol 3-phosphate + NAD; enzyme: Glycerol-3-phosphate dehydrogenase [NAD(+)], cytoplasmic (GPD1)
2. Erucoyl-CoA + Glycerol 3-phosphate => Coenzyme A + LysoPA(22:1(13Z)/0:0); enzyme: Glycerol-3-phosphate acyltransferase (GNPAT)
3. LysoPA(22:1(13Z)/0:0) + Meadoyl-CoA => Coenzyme A + PA(22:1(13Z)/20:3(5Z,8Z,11Z)); enzyme: 1-Acyl-sn-glycerol-3-phosphate acyltransferase
4. PA(22:1(13Z)/20:3(5Z,8Z,11Z)) + Water => DG(22:1(13Z)/20:3(5Z,8Z,11Z)/0:0) + Phosphate; enzyme: Phosphatidate phosphatase
5. DG(22:1(13Z)/20:3(5Z,8Z,11Z)/0:0) + Clupanodonoyl-CoA => TG(22:1(13Z)/20:3(5Z,8Z,11Z)/22:5(7Z,10Z,13Z,16Z,19Z)) + Coenzyme A; enzyme: Diacylglycerol O-acyltransferase

Proteins:
Glycerol-3-phosphate dehydrogenase [NAD(+)], cytoplasmic (GPD1, Q5EA88)

Metabolites:
Clupanodonoyl-CoA; Coenzyme A; DG(22:1(13Z)/20:3(5Z,8Z,11Z)/0:0); Dihydroxyacetone phosphate; Erucoyl-CoA; Glycerol 3-phosphate; Hydrogen Ion; LysoPA(22:1(13Z)/0:0); Meadoyl-CoA; NAD; NADH; PA(22:1(13Z)/20:3(5Z,8Z,11Z)); Phosphate; TG(22:1(13Z)/20:3(5Z,8Z,11Z)/22:5(7Z,10Z,13Z,16Z,19Z)); Water

Summary:
A triglyceride (TG, triacylglycerol, TAG, or triacylglyceride) is an ester derived from glycerol and three fatty acids. Triglycerides are the main constituents of body fat in humans and other animals, as well as vegetable fat. They are also present in the blood to enable the bidirectional transference of adipose fat and blood glucose from the liver, and are a major component of human skin oils. (Wikipedia) De novo biosynthesis of triglycerides is also known as the phosphatidic acid pathway, and it is mainly associated with the liver and adipose tissue. All membrane-localized enzymes are coloured dark green in the image. First, dihydroxyacetone phosphate (or glycerone phosphate) from glycolysis is used by the cytosolic enzyme glycerol-3-phosphate dehydrogenase [NAD(+)] to synthesize sn-glycerol 3-phosphate. Second, the mitochondrial outer membrane enzyme glycerol-3-phosphate acyltransferase esterifies an acyl-group to the sn-1 position of sn-glycerol 3-phosphate to form 1-acyl-sn-glycerol 3-phosphate (lysophosphatidic acid or LPA). The next three steps are localized to the endoplasmic reticulum membrane. The enzyme 1-acyl-sn-glycerol-3-phosphate acyltransferase converts LPA into phosphatidic acid (1,2-diacyl-sn-glycerol 3-phosphate) by esterifying an acyl-group to the sn-2 position of the glycerol backbone. Next, magnesium-dependent phosphatidate phosphatase catalyzes the conversion of phosphatidic acid into diacylglycerol. Last, the enzyme diacylglycerol O-acyltransferase synthesizes triacylglycerol from diacylglycerol and a fatty acyl-CoA.